# Cardiolipin Biosynthesis CL(i-14:0/i-22:0/23:0/a-25:0) (PW565590)

Organism: Mus musculus
Category: Metabolic
Propagated by homology from PW515912

## Reactions among these elements
1. Dihydroxyacetone phosphate + NADH => Glycerol 3-phosphate + NAD; enzyme: Glycerol-3-phosphate dehydrogenase [NAD(+)], cytoplasmic (Gpd1)
2. Isotetradecanoyl-CoA + Glycerol 3-phosphate => Coenzyme A + LysoPA(i-14:0/0:0); enzyme: Glycerol-3-phosphate acyltransferase

## Proteins
Glycerol-3-phosphate dehydrogenase [NAD(+)], cytoplasmic (Gpd1, P13707); Glycerol-3-phosphate dehydrogenase [NAD(+)], cytoplasmic (Gpd1, Q5DTS5); 1-Acyl-sn-glycerol-3-phosphate acyltransferase epsilon (Agpat5, Q9D1E8); 1-acyl-sn-glycerol-3-phosphate acyltransferase epsilon (Agpat5, Q8CGN6); Phosphatidate cytidylyltransferase 2 (Cds2, Q99L43); Phosphatidate cytidylyltransferase 2 (Cds2, Q6NSU1); CDP-diacylglycerol--glycerol-3-phosphate 3-phosphatidyltransferase, mitochondrial (Pgs1, Q8BHF7); CDP-diacylglycerol--glycerol-3-phosphate 3-phosphatidyltransferase, mitochondrial (Pgs1, Q8R4R7); Phosphatidylglycerophosphatase and protein-tyrosine phosphatase 1 (Ptpmt1, Q66GT5); Phosphatidylglycerophosphatase and protein-tyrosine phosphatase 1 (Ptpmt1, Q9D622); Glycerol-3-phosphate acyltransferase; Cardiolipin synthase

## Genes in the diagram
Gpam, Crls1

## Metabolites
CDP-DG(i-14:0/i-22:0); Coenzyme A; Cytidine monophosphate; Cytidine triphosphate; Dihydroxyacetone phosphate; Glycerol 3-phosphate; Hydrogen Ion; Isodocosanoyl-CoA; Isotetradecanoyl-CoA; LysoPA(i-14:0/0:0); NAD; NADH; PG(16:0/16:0); Phosphate; Pyrophosphate; Water

## Description
Cardiolipin (CL) is an important component of the inner mitochondrial membrane where it constitutes about 20% of the total lipid composition. It is essential for the optimal function of numerous enzymes that are involved in mitochondrial energy metabolism (Wikipedia). Cardiolipin biosynthesis occurs mainly in the mitochondria, but there also exists an alternative synthesis route for CDP-diacylglycerol that takes place in the endoplasmic reticulum. This second route may supplement this pathway. All membrane-localized enzymes are coloured dark green in the image. First, dihydroxyacetone phosphate (or glycerone phosphate) from glycolysis is used by the cytosolic enzyme glycerol-3-phosphate dehydrogenase [NAD(+)] to synthesize sn-glycerol 3-phosphate. Second, the mitochondrial outer membrane enzyme glycerol-3-phosphate acyltransferase esterifies an acyl-group to the sn-1 position of sn-glycerol 3-phosphate to form 1-acyl-sn-glycerol 3-phosphate (lysophosphatidic acid or LPA). Third, the enzyme 1-acyl-sn-glycerol-3-phosphate acyltransferase converts LPA into phosphatidic acid (PA or 1,2-diacyl-sn-glycerol 3-phosphate) by esterifying an acyl-group to the sn-2 position of the glycerol backbone. PA is then transferred to the inner mitochondrial membrane to continue cardiolipin synthesis. Fourth, magnesium-dependent phosphatidate cytidylyltransferase catalyzes the conversion of PA into CDP-diacylglycerol. Fifth, CDP-diacylglycerol--glycerol-3-phosphate 3-phosphatidyltransferase synthesizes phosphatidylglycerophosphate (PGP). Sixth, phosphatidylglycerophosphatase and protein-tyrosine phosphatase dephosphorylates PGP to form phosphatidylglycerol (PG). Last, cardiolipin synthase catalyzes the synthesis of cardiolipin by transferring a phosphatidyl group from a second CDP-diacylglycerol to PG. It requires a divalent metal cation cofactor.